GCA_900637515.1 (dienerlab/2026_strain_course): 1,3-propanediol biosynthesis (engineered)
Organism: an organism or community that the file does not name
29 reactions and 6 genes.

reaction | equation | compartment | EC | gene rule | PMID
D-glucose-6-phosphate aldose-ketose-isomerase | D-glucose-6-phosphate <=> D-fructose-6-phosphate | cytosol | 5.3.1.9 | LR134375_1_1234 | -
ATP:D-fructose-6-phosphate 1-phosphotransferase | ATP + D-fructose-6-phosphate => H+ + ADP + D-fructose-1,6-bisphosphate | cytosol | 2.7.1.11 | LR134375_1_787 | -
D-fructose-1,6-bisphosphate D-glyceraldehyde-3-phosphate-lyase (glycerone-phosphate-forming) | D-fructose-1,6-bisphosphate <=> Glycerone-phosphate + Glyceraldehyde3-phosphate | cytosol | 4.1.2.13 | LR134375_1_708 | -
sn-Glycerol-3-phosphate:NAD+ 2-oxidoreductase | H+ + NADH + Glycerone-phosphate => NAD + Glycerol-3-phosphate | cytosol | 1.1.1.94 | LR134375_1_1071 | -
Sedoheptulose 1,7-bisphosphate D-glyceraldehyde-3-phosphate-lyase | Sedoheptulose 1,7-bisphosphate <=> Glycerone-phosphate + D-Erythrose4-phosphate | cytosol | 4.1.2.13 | LR134375_1_708 | -
D-Fructose 1-phosphate D-glyceraldehyde-3-phosphate-lyase | D-fructose-1-phosphate <=> Glycerone-phosphate + D-Glyceraldehyde | cytosol | 4.1.2.13 | LR134375_1_708 | -
beta-D-fructose-1,6-bisphosphate D-glyceraldehyde-3-phosphate-lyase (glycerone-phosphate-forming) | 1,6-di-O-phosphonato-beta-D-fructofuranose <=> Glycerone-phosphate + Glyceraldehyde3-phosphate | cytosol | 4.1.2.13 | LR134375_1_708 | -
CTP:D-fructose-6-phosphate 1-phosphotransferase | CTP + D-fructose-6-phosphate => H+ + CDP + D-fructose-1,6-bisphosphate | cytosol | 2.7.1.11 | LR134375_1_787 | -
UTP:D-fructose-6-phosphate 1-phosphotransferase | UTP + D-fructose-6-phosphate => H+ + UDP + D-fructose-1,6-bisphosphate | cytosol | 2.7.1.11 | LR134375_1_787 | -
ITP:D-fructose-6-phosphate 1-phosphotransferase | ITP + D-fructose-6-phosphate => H+ + IDP + D-fructose-1,6-bisphosphate | cytosol | 2.7.1.11 | LR134375_1_787 | -
beta-D-Glucose 6-phosphate ketol-isomerase | beta-D-Glucose 6-phosphate <=> D-fructose-6-phosphate | cytosol | 5.3.1.9 | LR134375_1_1234 | -
glycerol hydro-lyase (3-hydroxypropanal-forming) | Glycerol => H2O + 3-Hydroxypropanal | cytosol | 4.2.1.30 | LR134375_1_1681 and LR134375_1_1682 | -
Glycerol hydro-lyase | Glycerol => H2O + Lactaldehyde | cytosol | 4.2.1.30 | LR134375_1_1681 and LR134375_1_1682 | -
ATP:Sedoheptulose 7-phosphate 1-phosphotransferase | ATP + Sedoheptulose7-phosphate => H+ + ADP + Sedoheptulose 1,7-bisphosphate | cytosol | 2.7.1.11 | LR134375_1_787 | -
CTP:Sedoheptulose 7-phosphate 1-phosphotransferase | CTP + Sedoheptulose7-phosphate => H+ + CDP + Sedoheptulose 1,7-bisphosphate | cytosol | 2.7.1.11 | LR134375_1_787 | -
UTP:Sedoheptulose 7-phosphate 1-phosphotransferase | UTP + Sedoheptulose7-phosphate => H+ + UDP + Sedoheptulose 1,7-bisphosphate | cytosol | 2.7.1.11 | LR134375_1_787 | -
ITP:Sedoheptulose 7-phosphate 1-phosphotransferase | ITP + Sedoheptulose7-phosphate => H+ + IDP + Sedoheptulose 1,7-bisphosphate | cytosol | 2.7.1.11 | LR134375_1_787 | -
alpha-D-Glucose 6-phosphate ketol-isomerase | D-glucose-6-phosphate <=> beta-D-Glucose 6-phosphate | cytosol | 5.3.1.9 | LR134375_1_1234 | -
ATP:D-tagatose-6-phosphate 1-phosphotransferase | ATP + D-Tagatose 6-phosphate => H+ + ADP + D-Tagatose 1,6-biphosphate | cytosol | 2.7.1.56 | LR134375_1_787 | -
CTP:D-Tagatose 6-phosphate 1-phosphotransferase | CTP + D-Tagatose 6-phosphate => H+ + CDP + D-Tagatose 1,6-biphosphate | cytosol | 2.7.1.11 | LR134375_1_787 | -
UTP:D-Tagatose 6-phosphate 1-phosphotransferase | UTP + D-Tagatose 6-phosphate => H+ + UDP + D-Tagatose 1,6-biphosphate | cytosol | 2.7.1.11 | LR134375_1_787 | -
ITP:D-Tagatose 6-phosphate 1-phosphotransferase | ITP + D-Tagatose 6-phosphate => H+ + IDP + D-Tagatose 1,6-biphosphate | cytosol | 2.7.1.11 | LR134375_1_787 | -
Glycerol hydro-lyase | Glycerol => H2O + L-Lactaldehyde | cytosol | 4.2.1.30 | LR134375_1_1681 and LR134375_1_1682 | -
Glycerol hydro-lyase | Glycerol => H2O + D-Lactaldehyde | cytosol | 4.2.1.30 | LR134375_1_1681 and LR134375_1_1682 | -
alpha-D-Glucose 6-phosphate ketol-isomerase | 6-O-phosphonato-alpha-D-glucopyranose <=> 6-O-phosphonato-beta-D-fructofuranose | cytosol | 5.3.1.9 | LR134375_1_1234 | -
CTP:D-fructose-6-phosphate 1-phosphotransferase | CTP + 6-O-phosphonato-beta-D-fructofuranose => H+ + CDP + 1,6-di-O-phosphonato-beta-D-fructofuranose | cytosol | 2.7.1.11 | LR134375_1_787 | -
UTP:D-fructose-6-phosphate 1-phosphotransferase | UTP + 6-O-phosphonato-beta-D-fructofuranose => H+ + UDP + 1,6-di-O-phosphonato-beta-D-fructofuranose | cytosol | 2.7.1.11 | LR134375_1_787 | -
ITP:D-fructose-6-phosphate 1-phosphotransferase | ITP + 6-O-phosphonato-beta-D-fructofuranose => H+ + IDP + 1,6-di-O-phosphonato-beta-D-fructofuranose | cytosol | 2.7.1.11 | LR134375_1_787 | -
ATP:D-fructose-6-phosphate 1-phosphotransferase | ATP + 6-O-phosphonato-beta-D-fructofuranose => H+ + ADP + 1,6-di-O-phosphonato-beta-D-fructofuranose | cytosol | 2.7.1.11 | LR134375_1_787 | -